A KEGG organism pathway
Organism: Francisella tularensis subsp. holarctica LVS (Prokaryotes > Bacteria > other Gammaproteobacteria > Francisella)
Projected from a reference pathway through KEGG orthologs, so not all of it need apply to this organism.

Reaction sequence 1 (genes listed for only part of it):
(1) D-Glucose 1-phosphate => dTDP-glucose. dTTP + D-Glucose 1-phosphate <=> Diphosphate + dTDP-glucose (R02328, EC 2.7.7.24). Catalysed by glucose-1-phosphate thymidylyltransferase: FTL_0605.
(2) dTDP-glucose => dTDP-4-oxo-6-deoxy-D-glucose. dTDP-glucose <=> dTDP-4-oxo-6-deoxy-D-glucose + H2O (R06513, EC 4.2.1.46). Catalysed by dTDP-glucose 4,6-dehydratase: FTL_0606.
(3) dTDP-4-oxo-6-deoxy-D-glucose => dTDP-4-dehydro-beta-L-rhamnose. Reaction R06514. No gene is listed for this step.
(4) dTDP-4-dehydro-beta-L-rhamnose => dTDP-L-rhamnose. Reaction R02777. No gene is listed for this step.

Further reactions:
  D-Glucose 1-phosphate <=> D-Glucose 6-phosphate (R08639, EC 5.4.2.2). Catalysed by phosphoglucomutase: FTL_0484.
  1D-myo-Inositol 3-phosphate => myo-Inositol. 1D-myo-Inositol 3-phosphate + H2O <=> myo-Inositol + Orthophosphate (R01187, EC 3.1.3.25). Catalysed by myo-inositol-1(or 4)-monophosphatase: FTL_1132.
  D-Glucose => D-Glucose 6-phosphate. ATP + D-Glucose <=> ADP + D-Glucose 6-phosphate (R00299, EC 2.7.1.2). Catalysed by glucokinase: FTL_0404; glucokinase: FTL_1277.

Compounds on the reference map, across all species:
D-Glucose; D-Glucose 6-phosphate; D-Glucose 1-phosphate; myo-Inositol; Streptomycin; dTDP-4-dehydro-beta-L-rhamnose; 2,4,6/3,5-Pentahydroxycyclohexanone; dTDP-glucose; Streptidine 6-phosphate; Streptomycin 6-phosphate; 1-Amino-1-deoxy-scyllo-inositol; Dihydrostreptomycin 6-phosphate; 1-Amino-1-deoxy-scyllo-inositol 4-phosphate; 1-Guanidino-1-deoxy-scyllo-inositol 4-phosphate; 1D-1-Guanidino-3-amino-1,3-dideoxy-scyllo-inositol; dTDP-L-rhamnose; dTDP-L-dihydrostreptose; 1D-myo-Inositol 3-phosphate; 1-Guanidino-1-deoxy-scyllo-inositol; 1D-1-Guanidino-1-deoxy-3-dehydro-scyllo-inositol; O-(1->4)-alpha-L-Dihydrostreptosyl-streptidine 6-phosphate; NDP-N-methyl-L-glucosamine; N1-Amidinostreptamine 6-phosphate; dTDP-4-oxo-6-deoxy-D-glucose

Name of this pathway: Streptomycin biosynthesis - Francisella tularensis subsp. holarctica LVS
KEGG pathway ftl00521
Class: Metabolism > Biosynthesis of other secondary metabolites

Streptomycin is an aminocyclitol-aminoglycoside antibiotic produced by Streptomyces griseus. Streptomycin consists of aminocyclitol (streptidine), 6-deoxyhexose (streptose), and N-methyl-L-glucosamine moieties, which are formed by independent biosynthetic pathways. All of the moieties are derived from D-glucose. The streptidine moiety is synthesized via myo-inositol, which is then oxidized at C-1 and transaminated to give scyllo-inosamine. After phosphorylation, the compound is transamidinated by arginine. The same procedure is repeated at the C-3 position. The streptose moiety is made from D-glucose via a dTDP-glucose pathway. The exact biosynthetic route for the N-methyl-L-glucosamine moiety is unknown, though the biosynthetic gene cluster have been proposed.

Drugs:
  Streptomycin (INN)

Related pathways:
  Polyketide sugar unit biosynthesis
